UMP biosynthesis II in an organism or community that the file does not name
Subsystem of filtered-Reactions.tbl (DriesClose/Validation-PaRMMoSaHN), a genome-scale metabolic model of an organism or community that the file does not name. It holds 5 reactions and 7 genes.

reaction | equation | compartment | EC | gene rule | PMID
hydrogen-carbonate:L-glutamine amido-ligase (ADP-forming, carbamate-phosphorylating) | H2O + 2 ATP + L-Glutamine + H2CO3 → 2 H+ + 2 ADP + Phosphate + L-Glutamate + Carbamoylphosphate | cytosol | 6.3.5.5, 2.7.2.9 | OCPOBL_02035 and (OCPOBL_02040 or OCPOBL_04465 or OCPOBL_14605) | -
Carbamoyl-phosphate:L-aspartate carbamoyltransferase | Carbamoylphosphate + L-Aspartate ⇌ H+ + Phosphate + N-Carbamoyl-L-aspartate | cytosol | 2.1.3.2 | OCPOBL_04915 | -
(S)-Dihydroorotate amidohydrolase | H2O + S-Dihydroorotate ⇌ H+ + N-Carbamoyl-L-aspartate | cytosol | 3.5.2.3 | OCPOBL_12125 | -
orotidine-5'-phosphate carboxy-lyase (UMP-forming) | H+ + Orotidylic acid → CO2 + UMP | cytosol | 4.1.1.23 | OCPOBL_12120 | -
rxn07456 | NH3 + 2 ATP + H2CO3 → 2 H+ + 2 ADP + Phosphate + Carbamoylphosphate | cytosol | 6.3.5.5, 2.7.2.9 | OCPOBL_02035 and (OCPOBL_02040 or OCPOBL_04465 or OCPOBL_14605) | -

Genes: OCPOBL_02035, OCPOBL_02040, OCPOBL_04465, OCPOBL_14605, OCPOBL_12120, OCPOBL_04915, OCPOBL_12125